Opt171101_1.gapfilled (migp11/consistency-analysis): Ubiquinone Biosynthesis
Organism: an organism or community that the file does not name
7 reactions and 2 genes.

reaction | equation | compartment | EC | gene rule | PMID
rxn03395: 2-octaprenyl-6-hydroxyphenol methylase | S-Adenosyl-L-methionine + 2-Octaprenyl-6-hydroxyphenol -> 2-Octaprenyl-6-methoxyphenol + H+ + S-Adenosyl-homocysteine | cytosol | 2.1.1.222 | MODULAR_GAPFILLING | -
rxn12224: 2-octaprenyl-6-methoxyphenol hydroxylase | 2-Octaprenyl-6-methoxyphenol + O2 -> H2O + 2-Octaprenyl-6-methoxy-1,4-benzoquinone | cytosol | - | MODULAR_GAPFILLING | -
rxn03397 | S-Adenosyl-L-methionine + 2-Octaprenyl-6-methoxy-1,4-benzoquinone -> 2-Octaprenyl-3-methyl-6-methoxy-1,4-benzoquinone + S-Adenosyl-homocysteine + H+ | cytosol | 2.1.1.201 | peg.1435 | -
rxn04139: 2-Octaprenyl-3-methyl-6-methoxy-1,4-benzoquinone ,NADPH2:oxygen | NADPH + 2-Octaprenyl-3-methyl-6-methoxy-1,4-benzoquinone + O2 -> NADP + H2O + 2-Octaprenyl-3-methyl-5-hydroxy-6-methoxy-1,4-benzoquinone | cytosol | 1.14.13.- | MODULAR_GAPFILLING | -
rxn11946: 3-demethylubiquinone-9 3-o-methyltransferase | 2-Octaprenyl-3-methyl-5-hydroxy-6-methoxy-1,4-benzoquinone + S-Adenosyl-L-methionine -> Ubiquinone-8 + S-Adenosyl-homocysteine | cytosol | 2.1.1.64 | MODULAR_GAPFILLING | -
rxn03893: Hydroxybenzoate octaprenyltransferase | 4-Hydroxybenzoate + Farnesylfarnesylgeraniol -> PPi + 3-Octaprenyl-4-hydroxybenzoate | cytosol | 2.5.1.-, 2.5.1.39 | MODULAR_GAPFILLING | -
rxn03393: Octaprenyl-hydroxybenzoate decarboxylase | H+ + 3-Octaprenyl-4-hydroxybenzoate -> 2-Octaprenylphenol + CO2 | cytosol | 4.1.1.- | MODULAR_GAPFILLING | -